Streptomycin biosynthesis - Arthrobacter sp. ATCC 21022
KEGG pathway arz00521
Organism: Arthrobacter sp. ATCC 21022 (Prokaryotes > Bacteria > Actinomycetota > Paenarthrobacter)
Genes are placed on KEGG's reference pathway by orthology. The organism may not use every step.
Class: Metabolism > Biosynthesis of other secondary metabolites

Streptomycin is an aminocyclitol-aminoglycoside antibiotic produced by Streptomyces griseus. Streptomycin consists of aminocyclitol (streptidine), 6-deoxyhexose (streptose), and N-methyl-L-glucosamine moieties, which are formed by independent biosynthetic pathways. All of the moieties are derived from D-glucose. The streptidine moiety is synthesized via myo-inositol, which is then oxidized at C-1 and transaminated to give scyllo-inosamine. After phosphorylation, the compound is transamidinated by arginine. The same procedure is repeated at the C-3 position. The streptose moiety is made from D-glucose via a dTDP-glucose pathway. The exact biosynthetic route for the N-methyl-L-glucosamine moiety is unknown, though the biosynthetic gene cluster have been proposed.

dTDP-L-Rha biosynthesis, Glc-1P => dTDP-L-Rha (module M00793, complete in this genome)
1. D-Glucose 1-phosphate => dTDP-glucose. dTTP + D-Glucose 1-phosphate <=> Diphosphate + dTDP-glucose (R02328, EC 2.7.7.24). Catalysed by glucose-1-phosphate thymidylyltransferase: AUT26_10695.
2. dTDP-glucose => dTDP-4-oxo-6-deoxy-D-glucose. dTDP-glucose <=> dTDP-4-oxo-6-deoxy-D-glucose + H2O (R06513, EC 4.2.1.46). Catalysed by dTDP-glucose 4,6-dehydratase: AUT26_10690.
3. dTDP-4-oxo-6-deoxy-D-glucose <=> dTDP-4-dehydro-beta-L-rhamnose (R06514, EC 5.1.3.13). Catalysed by dTDP-4-dehydrorhamnose 3,5-epimerase/reductase: AUT26_10685.
4. dTDP-4-dehydro-beta-L-rhamnose => dTDP-L-rhamnose. dTDP-L-rhamnose + NADP+ <=> dTDP-4-dehydro-beta-L-rhamnose + NADPH + H+ (R02777, EC 1.1.1.133). Catalysed by dTDP-4-dehydrorhamnose 3,5-epimerase/reductase: AUT26_10685.

Further reactions
* D-Glucose 1-phosphate <=> D-Glucose 6-phosphate (R08639, EC 5.4.2.2). Catalysed by phosphoglucomutase: AUT26_00365.
* D-Glucose 6-phosphate <=> 1D-myo-Inositol 3-phosphate (R07324, EC 5.5.1.4). Catalysed by myo-inositol-1-phosphate synthase: AUT26_14205.
* 1D-myo-Inositol 3-phosphate => myo-Inositol. 1D-myo-Inositol 3-phosphate + H2O <=> myo-Inositol + Orthophosphate (R01187, EC 3.1.3.25). Catalysed by myo-inositol-1(or 4)-monophosphatase: AUT26_06285, AUT26_04575.
* myo-Inositol => 2,4,6/3,5-Pentahydroxycyclohexanone. myo-Inositol + NAD+ <=> 2,4,6/3,5-Pentahydroxycyclohexanone + NADH + H+ (R01183, EC 1.1.1.18). Catalysed by myo-inositol 2-dehydrogenase / D-chiro-inositol 1-dehydrogenase: AUT26_09245, AUT26_04630, AUT26_04665, AUT26_09680, AUT26_01570, AUT26_01580.
* D-Glucose => D-Glucose 6-phosphate. ATP + D-Glucose <=> ADP + D-Glucose 6-phosphate (R00299, EC 2.7.1.2). Catalysed by glucokinase: AUT26_06390, AUT26_07415, AUT26_03555.

Compounds on the reference map, across all species
D-Glucose; D-Glucose 6-phosphate; D-Glucose 1-phosphate; myo-Inositol; Streptomycin; dTDP-4-dehydro-beta-L-rhamnose; 2,4,6/3,5-Pentahydroxycyclohexanone; dTDP-glucose; Streptidine 6-phosphate; Streptomycin 6-phosphate; 1-Amino-1-deoxy-scyllo-inositol; Dihydrostreptomycin 6-phosphate; 1-Amino-1-deoxy-scyllo-inositol 4-phosphate; 1-Guanidino-1-deoxy-scyllo-inositol 4-phosphate; 1D-1-Guanidino-3-amino-1,3-dideoxy-scyllo-inositol; dTDP-L-rhamnose; dTDP-L-dihydrostreptose; 1D-myo-Inositol 3-phosphate; 1-Guanidino-1-deoxy-scyllo-inositol; 1D-1-Guanidino-1-deoxy-3-dehydro-scyllo-inositol; O-(1->4)-alpha-L-Dihydrostreptosyl-streptidine 6-phosphate; NDP-N-methyl-L-glucosamine; N1-Amidinostreptamine 6-phosphate; dTDP-4-oxo-6-deoxy-D-glucose

Modules complete in this genome
* dTDP-L-Rha biosynthesis, Glc-1P => dTDP-L-Rha (M00793)

Related pathways
* Polyketide sugar unit biosynthesis
